Diacylglycerol O-acyltransferase 1 (gene DGAT1, UniProt O75907, HMDBP00243, locus 8q24.3); also called ACAT-related gene product 1, Diglyceride acyltransferase, Acyl-CoA retinol O-fatty-acyltransferase, ARAT, Retinol O-fatty-acyltransferase (part 10 of 114)

Organism: Homo sapiens

Pathways
De Novo Triacylglycerol Biosynthesis TG(15:0/16:0/18:4(6Z,9Z,12Z,15Z)) (SMP16995); De Novo Triacylglycerol Biosynthesis TG(15:0/16:0/20:0) (SMP16978); De Novo Triacylglycerol Biosynthesis TG(15:0/16:0/20:1(11Z)) (SMP16985); De Novo Triacylglycerol Biosynthesis TG(15:0/16:0/20:2(11Z,14Z)) (SMP16178); De Novo Triacylglycerol Biosynthesis TG(15:0/16:0/20:3(5Z,8Z,11Z)) (SMP16986); De Novo Triacylglycerol Biosynthesis TG(15:0/16:0/20:3(8Z,11Z,14Z)) (SMP16179); De Novo Triacylglycerol Biosynthesis TG(15:0/16:0/20:4(5Z,8Z,11Z,14Z)) (SMP16180); De Novo Triacylglycerol Biosynthesis TG(15:0/16:0/20:4(8Z,11Z,14Z,17Z)) (SMP16996); De Novo Triacylglycerol Biosynthesis TG(15:0/16:0/20:5(5Z,8Z,11Z,14Z,17Z)) (SMP16997); De Novo Triacylglycerol Biosynthesis TG(15:0/16:0/22:0) (SMP16979); De Novo Triacylglycerol Biosynthesis TG(15:0/16:0/22:1(13Z)) (SMP16987); De Novo Triacylglycerol Biosynthesis TG(15:0/16:0/22:2(13Z,16Z)) (SMP16991); De Novo Triacylglycerol Biosynthesis TG(15:0/16:0/22:4(7Z,10Z,13Z,16Z)) (SMP16992); De Novo Triacylglycerol Biosynthesis TG(15:0/16:0/22:5(4Z,7Z,10Z,13Z,16Z)) (SMP16993); De Novo Triacylglycerol Biosynthesis TG(15:0/16:0/22:5(7Z,10Z,13Z,16Z,19Z)) (SMP16998); De Novo Triacylglycerol Biosynthesis TG(15:0/16:0/22:6(4Z,7Z,10Z,13Z,16Z,19Z)) (SMP16999); De Novo Triacylglycerol Biosynthesis TG(15:0/16:0/24:0) (SMP16980); De Novo Triacylglycerol Biosynthesis TG(15:0/16:0/24:1(15Z)) (SMP16988); De Novo Triacylglycerol Biosynthesis TG(15:0/16:1(9Z)/14:1(9Z)) (SMP17133); De Novo Triacylglycerol Biosynthesis TG(15:0/16:1(9Z)/15:0) (SMP17127); De Novo Triacylglycerol Biosynthesis TG(15:0/16:1(9Z)/16:0) (SMP17128); De Novo Triacylglycerol Biosynthesis TG(15:0/16:1(9Z)/16:1(9Z)) (SMP17134); De Novo Triacylglycerol Biosynthesis TG(15:0/16:1(9Z)/18:0) (SMP17129); De Novo Triacylglycerol Biosynthesis TG(15:0/16:1(9Z)/18:1(11Z)) (SMP17135); De Novo Triacylglycerol Biosynthesis TG(15:0/16:1(9Z)/18:1(9Z)) (SMP17136); De Novo Triacylglycerol Biosynthesis TG(15:0/16:1(9Z)/18:2(9Z,12Z)) (SMP17141); De Novo Triacylglycerol Biosynthesis TG(15:0/16:1(9Z)/18:3(6Z,9Z,12Z)) (SMP17142); De Novo Triacylglycerol Biosynthesis TG(15:0/16:1(9Z)/18:3(9Z,12Z,15Z)) (SMP17147); De Novo Triacylglycerol Biosynthesis TG(15:0/16:1(9Z)/18:4(6Z,9Z,12Z,15Z)) (SMP17148); De Novo Triacylglycerol Biosynthesis TG(15:0/16:1(9Z)/20:0) (SMP17130); De Novo Triacylglycerol Biosynthesis TG(15:0/16:1(9Z)/20:1(11Z)) (SMP17137); De Novo Triacylglycerol Biosynthesis TG(15:0/16:1(9Z)/20:2(11Z,14Z)) (SMP32627); De Novo Triacylglycerol Biosynthesis TG(15:0/16:1(9Z)/20:3(5Z,8Z,11Z)) (SMP17138); De Novo Triacylglycerol Biosynthesis TG(15:0/16:1(9Z)/20:3(8Z,11Z,14Z)) (SMP32628); De Novo Triacylglycerol Biosynthesis TG(15:0/16:1(9Z)/20:4(5Z,8Z,11Z,14Z)) (SMP17143); De Novo Triacylglycerol Biosynthesis TG(15:0/16:1(9Z)/20:4(8Z,11Z,14Z,17Z)) (SMP17149); De Novo Triacylglycerol Biosynthesis TG(15:0/16:1(9Z)/20:5(5Z,8Z,11Z,14Z,17Z)) (SMP17150); De Novo Triacylglycerol Biosynthesis TG(15:0/16:1(9Z)/22:0) (SMP17131); De Novo Triacylglycerol Biosynthesis TG(15:0/16:1(9Z)/22:1(13Z)) (SMP17139); De Novo Triacylglycerol Biosynthesis TG(15:0/16:1(9Z)/22:2(13Z,16Z)) (SMP17144); De Novo Triacylglycerol Biosynthesis TG(15:0/16:1(9Z)/22:4(7Z,10Z,13Z,16Z)) (SMP17145); De Novo Triacylglycerol Biosynthesis TG(15:0/16:1(9Z)/22:5(4Z,7Z,10Z,13Z,16Z)) (SMP17146); De Novo Triacylglycerol Biosynthesis TG(15:0/16:1(9Z)/22:5(7Z,10Z,13Z,16Z,19Z)) (SMP17151); De Novo Triacylglycerol Biosynthesis TG(15:0/16:1(9Z)/22:6(4Z,7Z,10Z,13Z,16Z,19Z)) (SMP17152); De Novo Triacylglycerol Biosynthesis TG(15:0/16:1(9Z)/24:0) (SMP17132); De Novo Triacylglycerol Biosynthesis TG(15:0/16:1(9Z)/24:1(15Z)) (SMP17140); De Novo Triacylglycerol Biosynthesis TG(15:0/18:0/14:1(9Z)) (SMP17006); De Novo Triacylglycerol Biosynthesis TG(15:0/18:0/15:0) (SMP17000); De Novo Triacylglycerol Biosynthesis TG(15:0/18:0/16:0) (SMP17001); De Novo Triacylglycerol Biosynthesis TG(15:0/18:0/16:1(9Z)) (SMP17007); De Novo Triacylglycerol Biosynthesis TG(15:0/18:0/18:0) (SMP17002); De Novo Triacylglycerol Biosynthesis TG(15:0/18:0/18:1(11Z)) (SMP17008); De Novo Triacylglycerol Biosynthesis TG(15:0/18:0/18:1(9Z)) (SMP17009); De Novo Triacylglycerol Biosynthesis TG(15:0/18:0/18:2(9Z,12Z)) (SMP16181); De Novo Triacylglycerol Biosynthesis TG(15:0/18:0/18:3(6Z,9Z,12Z)) (SMP17014); De Novo Triacylglycerol Biosynthesis TG(15:0/18:0/18:3(9Z,12Z,15Z)) (SMP16182); De Novo Triacylglycerol Biosynthesis TG(15:0/18:0/18:4(6Z,9Z,12Z,15Z)) (SMP17019); De Novo Triacylglycerol Biosynthesis TG(15:0/18:0/20:0) (SMP17003); De Novo Triacylglycerol Biosynthesis TG(15:0/18:0/20:1(11Z)) (SMP17010); De Novo Triacylglycerol Biosynthesis TG(15:0/18:0/20:2(11Z,14Z)) (SMP32629); De Novo Triacylglycerol Biosynthesis TG(15:0/18:0/20:3(5Z,8Z,11Z)) (SMP17011); De Novo Triacylglycerol Biosynthesis TG(15:0/18:0/20:3(8Z,11Z,14Z)) (SMP32630); De Novo Triacylglycerol Biosynthesis TG(15:0/18:0/20:4(5Z,8Z,11Z,14Z)) (SMP17015); De Novo Triacylglycerol Biosynthesis TG(15:0/18:0/20:4(8Z,11Z,14Z,17Z)) (SMP17020); De Novo Triacylglycerol Biosynthesis TG(15:0/18:0/20:5(5Z,8Z,11Z,14Z,17Z)) (SMP17021); De Novo Triacylglycerol Biosynthesis TG(15:0/18:0/22:0) (SMP17004); De Novo Triacylglycerol Biosynthesis TG(15:0/18:0/22:1(13Z)) (SMP17012); De Novo Triacylglycerol Biosynthesis TG(15:0/18:0/22:2(13Z,16Z)) (SMP17016); De Novo Triacylglycerol Biosynthesis TG(15:0/18:0/22:4(7Z,10Z,13Z,16Z)) (SMP17017); De Novo Triacylglycerol Biosynthesis TG(15:0/18:0/22:5(4Z,7Z,10Z,13Z,16Z)) (SMP17018); De Novo Triacylglycerol Biosynthesis TG(15:0/18:0/22:5(7Z,10Z,13Z,16Z,19Z)) (SMP17022); De Novo Triacylglycerol Biosynthesis TG(15:0/18:0/22:6(4Z,7Z,10Z,13Z,16Z,19Z)) (SMP17023); De Novo Triacylglycerol Biosynthesis TG(15:0/18:0/24:0) (SMP17005); De Novo Triacylglycerol Biosynthesis TG(15:0/18:0/24:1(15Z)) (SMP17013); De Novo Triacylglycerol Biosynthesis TG(15:0/18:1(11Z)/14:1(9Z)) (SMP17159); De Novo Triacylglycerol Biosynthesis TG(15:0/18:1(11Z)/15:0) (SMP17153); De Novo Triacylglycerol Biosynthesis TG(15:0/18:1(11Z)/16:0) (SMP17154); De Novo Triacylglycerol Biosynthesis TG(15:0/18:1(11Z)/16:1(9Z)) (SMP17160); De Novo Triacylglycerol Biosynthesis TG(15:0/18:1(11Z)/18:0) (SMP17155); De Novo Triacylglycerol Biosynthesis TG(15:0/18:1(11Z)/18:1(11Z)) (SMP17161); De Novo Triacylglycerol Biosynthesis TG(15:0/18:1(11Z)/18:1(9Z)) (SMP17162); De Novo Triacylglycerol Biosynthesis TG(15:0/18:1(11Z)/18:2(9Z,12Z)) (SMP17167); De Novo Triacylglycerol Biosynthesis TG(15:0/18:1(11Z)/18:3(6Z,9Z,12Z)) (SMP17168); De Novo Triacylglycerol Biosynthesis TG(15:0/18:1(11Z)/18:3(9Z,12Z,15Z)) (SMP17173); De Novo Triacylglycerol Biosynthesis TG(15:0/18:1(11Z)/18:4(6Z,9Z,12Z,15Z)) (SMP17174); De Novo Triacylglycerol Biosynthesis TG(15:0/18:1(11Z)/20:0) (SMP17156); De Novo Triacylglycerol Biosynthesis TG(15:0/18:1(11Z)/20:1(11Z)) (SMP17163); De Novo Triacylglycerol Biosynthesis TG(15:0/18:1(11Z)/20:2(11Z,14Z)) (SMP32631); De Novo Triacylglycerol Biosynthesis TG(15:0/18:1(11Z)/20:3(5Z,8Z,11Z)) (SMP17164); De Novo Triacylglycerol Biosynthesis TG(15:0/18:1(11Z)/20:3(8Z,11Z,14Z)) (SMP32632); De Novo Triacylglycerol Biosynthesis TG(15:0/18:1(11Z)/20:4(5Z,8Z,11Z,14Z)) (SMP17169); De Novo Triacylglycerol Biosynthesis TG(15:0/18:1(11Z)/20:4(8Z,11Z,14Z,17Z)) (SMP17175); De Novo Triacylglycerol Biosynthesis TG(15:0/18:1(11Z)/20:5(5Z,8Z,11Z,14Z,17Z)) (SMP17176); De Novo Triacylglycerol Biosynthesis TG(15:0/18:1(11Z)/22:0) (SMP17157); De Novo Triacylglycerol Biosynthesis TG(15:0/18:1(11Z)/22:1(13Z)) (SMP17165); De Novo Triacylglycerol Biosynthesis TG(15:0/18:1(11Z)/22:2(13Z,16Z)) (SMP17170); De Novo Triacylglycerol Biosynthesis TG(15:0/18:1(11Z)/22:4(7Z,10Z,13Z,16Z)) (SMP17171); De Novo Triacylglycerol Biosynthesis TG(15:0/18:1(11Z)/22:5(4Z,7Z,10Z,13Z,16Z)) (SMP17172); De Novo Triacylglycerol Biosynthesis TG(15:0/18:1(11Z)/22:5(7Z,10Z,13Z,16Z,19Z)) (SMP17177); De Novo Triacylglycerol Biosynthesis TG(15:0/18:1(11Z)/22:6(4Z,7Z,10Z,13Z,16Z,19Z)) (SMP17178); De Novo Triacylglycerol Biosynthesis TG(15:0/18:1(11Z)/24:0) (SMP17158); De Novo Triacylglycerol Biosynthesis TG(15:0/18:1(11Z)/24:1(15Z)) (SMP17166); De Novo Triacylglycerol Biosynthesis TG(15:0/18:1(9Z)/14:1(9Z)) (SMP17184); De Novo Triacylglycerol Biosynthesis TG(15:0/18:1(9Z)/15:0) (SMP17179); De Novo Triacylglycerol Biosynthesis TG(15:0/18:1(9Z)/16:0) (SMP16183); De Novo Triacylglycerol Biosynthesis TG(15:0/18:1(9Z)/16:1(9Z)) (SMP16184); De Novo Triacylglycerol Biosynthesis TG(15:0/18:1(9Z)/18:0) (SMP17180); De Novo Triacylglycerol Biosynthesis TG(15:0/18:1(9Z)/18:1(11Z)) (SMP17185); De Novo Triacylglycerol Biosynthesis TG(15:0/18:1(9Z)/18:1(9Z)) (SMP16185); De Novo Triacylglycerol Biosynthesis TG(15:0/18:1(9Z)/18:2(9Z,12Z)) (SMP16186); De Novo Triacylglycerol Biosynthesis TG(15:0/18:1(9Z)/18:3(6Z,9Z,12Z)) (SMP17190); De Novo Triacylglycerol Biosynthesis TG(15:0/18:1(9Z)/18:3(9Z,12Z,15Z)) (SMP16187); De Novo Triacylglycerol Biosynthesis TG(15:0/18:1(9Z)/18:4(6Z,9Z,12Z,15Z)) (SMP17195); De Novo Triacylglycerol Biosynthesis TG(15:0/18:1(9Z)/20:0) (SMP17181); De Novo Triacylglycerol Biosynthesis TG(15:0/18:1(9Z)/20:1(11Z)) (SMP17186); De Novo Triacylglycerol Biosynthesis TG(15:0/18:1(9Z)/20:2(11Z,14Z)) (SMP32633); De Novo Triacylglycerol Biosynthesis TG(15:0/18:1(9Z)/20:3(5Z,8Z,11Z)) (SMP17187); De Novo Triacylglycerol Biosynthesis TG(15:0/18:1(9Z)/20:3(8Z,11Z,14Z)) (SMP32634); De Novo Triacylglycerol Biosynthesis TG(15:0/18:1(9Z)/20:4(5Z,8Z,11Z,14Z)) (SMP17191); De Novo Triacylglycerol Biosynthesis TG(15:0/18:1(9Z)/20:4(8Z,11Z,14Z,17Z)) (SMP17196); De Novo Triacylglycerol Biosynthesis TG(15:0/18:1(9Z)/20:5(5Z,8Z,11Z,14Z,17Z)) (SMP17197); De Novo Triacylglycerol Biosynthesis TG(15:0/18:1(9Z)/22:0) (SMP17182); De Novo Triacylglycerol Biosynthesis TG(15:0/18:1(9Z)/22:1(13Z)) (SMP17188); De Novo Triacylglycerol Biosynthesis TG(15:0/18:1(9Z)/22:2(13Z,16Z)) (SMP17192); De Novo Triacylglycerol Biosynthesis TG(15:0/18:1(9Z)/22:4(7Z,10Z,13Z,16Z)) (SMP17193); De Novo Triacylglycerol Biosynthesis TG(15:0/18:1(9Z)/22:5(4Z,7Z,10Z,13Z,16Z)) (SMP17194); De Novo Triacylglycerol Biosynthesis TG(15:0/18:1(9Z)/22:5(7Z,10Z,13Z,16Z,19Z)) (SMP17198); De Novo Triacylglycerol Biosynthesis TG(15:0/18:1(9Z)/22:6(4Z,7Z,10Z,13Z,16Z,19Z)) (SMP17199); De Novo Triacylglycerol Biosynthesis TG(15:0/18:1(9Z)/24:0) (SMP17183); De Novo Triacylglycerol Biosynthesis TG(15:0/18:1(9Z)/24:1(15Z)) (SMP17189); De Novo Triacylglycerol Biosynthesis TG(15:0/18:2(9Z,12Z)/14:1(9Z)) (SMP17309); De Novo Triacylglycerol Biosynthesis TG(15:0/18:2(9Z,12Z)/15:0) (SMP17304); De Novo Triacylglycerol Biosynthesis TG(15:0/18:2(9Z,12Z)/16:0) (SMP16188); De Novo Triacylglycerol Biosynthesis TG(15:0/18:2(9Z,12Z)/16:1(9Z)) (SMP17310); De Novo Triacylglycerol Biosynthesis TG(15:0/18:2(9Z,12Z)/18:0) (SMP17305); De Novo Triacylglycerol Biosynthesis TG(15:0/18:2(9Z,12Z)/18:1(11Z)) (SMP17311); De Novo Triacylglycerol Biosynthesis TG(15:0/18:2(9Z,12Z)/18:1(9Z)) (SMP17312); De Novo Triacylglycerol Biosynthesis TG(15:0/18:2(9Z,12Z)/18:2(9Z,12Z)) (SMP16189); De Novo Triacylglycerol Biosynthesis TG(15:0/18:2(9Z,12Z)/18:3(6Z,9Z,12Z)) (SMP17317); De Novo Triacylglycerol Biosynthesis TG(15:0/18:2(9Z,12Z)/18:3(9Z,12Z,15Z)) (SMP17322); De Novo Triacylglycerol Biosynthesis TG(15:0/18:2(9Z,12Z)/18:4(6Z,9Z,12Z,15Z)) (SMP17323); De Novo Triacylglycerol Biosynthesis TG(15:0/18:2(9Z,12Z)/20:0) (SMP17306); De Novo Triacylglycerol Biosynthesis TG(15:0/18:2(9Z,12Z)/20:1(11Z)) (SMP17313); De Novo Triacylglycerol Biosynthesis TG(15:0/18:2(9Z,12Z)/20:2(11Z,14Z)) (SMP32635); De Novo Triacylglycerol Biosynthesis TG(15:0/18:2(9Z,12Z)/20:3(5Z,8Z,11Z)) (SMP17314); De Novo Triacylglycerol Biosynthesis TG(15:0/18:2(9Z,12Z)/20:3(8Z,11Z,14Z)) (SMP32636); De Novo Triacylglycerol Biosynthesis TG(15:0/18:2(9Z,12Z)/20:4(5Z,8Z,11Z,14Z)) (SMP17318); De Novo Triacylglycerol Biosynthesis TG(15:0/18:2(9Z,12Z)/20:4(8Z,11Z,14Z,17Z)) (SMP17324); De Novo Triacylglycerol Biosynthesis TG(15:0/18:2(9Z,12Z)/20:5(5Z,8Z,11Z,14Z,17Z)) (SMP17325); De Novo Triacylglycerol Biosynthesis TG(15:0/18:2(9Z,12Z)/22:0) (SMP17307); De Novo Triacylglycerol Biosynthesis TG(15:0/18:2(9Z,12Z)/22:1(13Z)) (SMP17315); De Novo Triacylglycerol Biosynthesis TG(15:0/18:2(9Z,12Z)/22:2(13Z,16Z)) (SMP17319); De Novo Triacylglycerol Biosynthesis TG(15:0/18:2(9Z,12Z)/22:4(7Z,10Z,13Z,16Z)) (SMP17320); De Novo Triacylglycerol Biosynthesis TG(15:0/18:2(9Z,12Z)/22:5(4Z,7Z,10Z,13Z,16Z)) (SMP17321); De Novo Triacylglycerol Biosynthesis TG(15:0/18:2(9Z,12Z)/22:5(7Z,10Z,13Z,16Z,19Z)) (SMP17326); De Novo Triacylglycerol Biosynthesis TG(15:0/18:2(9Z,12Z)/22:6(4Z,7Z,10Z,13Z,16Z,19Z)) (SMP17327); De Novo Triacylglycerol Biosynthesis TG(15:0/18:2(9Z,12Z)/24:0) (SMP17308); De Novo Triacylglycerol Biosynthesis TG(15:0/18:2(9Z,12Z)/24:1(15Z)) (SMP17316); De Novo Triacylglycerol Biosynthesis TG(15:0/18:3(6Z,9Z,12Z)/14:1(9Z)) (SMP17334); De Novo Triacylglycerol Biosynthesis TG(15:0/18:3(6Z,9Z,12Z)/15:0) (SMP17328); De Novo Triacylglycerol Biosynthesis TG(15:0/18:3(6Z,9Z,12Z)/16:0) (SMP17329); De Novo Triacylglycerol Biosynthesis TG(15:0/18:3(6Z,9Z,12Z)/16:1(9Z)) (SMP17335); De Novo Triacylglycerol Biosynthesis TG(15:0/18:3(6Z,9Z,12Z)/18:0) (SMP17330); De Novo Triacylglycerol Biosynthesis TG(15:0/18:3(6Z,9Z,12Z)/18:1(11Z)) (SMP17336); De Novo Triacylglycerol Biosynthesis TG(15:0/18:3(6Z,9Z,12Z)/18:1(9Z)) (SMP17337); De Novo Triacylglycerol Biosynthesis TG(15:0/18:3(6Z,9Z,12Z)/18:2(9Z,12Z)) (SMP17342); De Novo Triacylglycerol Biosynthesis TG(15:0/18:3(6Z,9Z,12Z)/18:3(6Z,9Z,12Z)) (SMP17343); De Novo Triacylglycerol Biosynthesis TG(15:0/18:3(6Z,9Z,12Z)/18:3(9Z,12Z,15Z)) (SMP17348); De Novo Triacylglycerol Biosynthesis TG(15:0/18:3(6Z,9Z,12Z)/18:4(6Z,9Z,12Z,15Z)) (SMP17349); De Novo Triacylglycerol Biosynthesis TG(15:0/18:3(6Z,9Z,12Z)/20:0) (SMP17331); De Novo Triacylglycerol Biosynthesis TG(15:0/18:3(6Z,9Z,12Z)/20:1(11Z)) (SMP17338); De Novo Triacylglycerol Biosynthesis TG(15:0/18:3(6Z,9Z,12Z)/20:2(11Z,14Z)) (SMP32637); De Novo Triacylglycerol Biosynthesis TG(15:0/18:3(6Z,9Z,12Z)/20:3(5Z,8Z,11Z)) (SMP17339); De Novo Triacylglycerol Biosynthesis TG(15:0/18:3(6Z,9Z,12Z)/20:3(8Z,11Z,14Z)) (SMP32638); De Novo Triacylglycerol Biosynthesis TG(15:0/18:3(6Z,9Z,12Z)/20:4(5Z,8Z,11Z,14Z)) (SMP17344); De Novo Triacylglycerol Biosynthesis TG(15:0/18:3(6Z,9Z,12Z)/20:4(8Z,11Z,14Z,17Z)) (SMP17350); De Novo Triacylglycerol Biosynthesis TG(15:0/18:3(6Z,9Z,12Z)/20:5(5Z,8Z,11Z,14Z,17Z)) (SMP17351); De Novo Triacylglycerol Biosynthesis TG(15:0/18:3(6Z,9Z,12Z)/22:0) (SMP17332); De Novo Triacylglycerol Biosynthesis TG(15:0/18:3(6Z,9Z,12Z)/22:1(13Z)) (SMP17340); De Novo Triacylglycerol Biosynthesis TG(15:0/18:3(6Z,9Z,12Z)/22:2(13Z,16Z)) (SMP17345); De Novo Triacylglycerol Biosynthesis TG(15:0/18:3(6Z,9Z,12Z)/22:4(7Z,10Z,13Z,16Z)) (SMP17346); De Novo Triacylglycerol Biosynthesis TG(15:0/18:3(6Z,9Z,12Z)/22:5(4Z,7Z,10Z,13Z,16Z)) (SMP17347); De Novo Triacylglycerol Biosynthesis TG(15:0/18:3(6Z,9Z,12Z)/22:5(7Z,10Z,13Z,16Z,19Z)) (SMP17352); De Novo Triacylglycerol Biosynthesis TG(15:0/18:3(6Z,9Z,12Z)/22:6(4Z,7Z,10Z,13Z,16Z,19Z)) (SMP17353); De Novo Triacylglycerol Biosynthesis TG(15:0/18:3(6Z,9Z,12Z)/24:0) (SMP17333); De Novo Triacylglycerol Biosynthesis TG(15:0/18:3(6Z,9Z,12Z)/24:1(15Z)) (SMP17341); De Novo Triacylglycerol Biosynthesis TG(15:0/18:3(9Z,12Z,15Z)/14:1(9Z)) (SMP17464); De Novo Triacylglycerol Biosynthesis TG(15:0/18:3(9Z,12Z,15Z)/15:0) (SMP17458); De Novo Triacylglycerol Biosynthesis TG(15:0/18:3(9Z,12Z,15Z)/16:0) (SMP17459); De Novo Triacylglycerol Biosynthesis TG(15:0/18:3(9Z,12Z,15Z)/16:1(9Z)) (SMP17465); De Novo Triacylglycerol Biosynthesis TG(15:0/18:3(9Z,12Z,15Z)/18:0) (SMP17460); De Novo Triacylglycerol Biosynthesis TG(15:0/18:3(9Z,12Z,15Z)/18:1(11Z)) (SMP17466); De Novo Triacylglycerol Biosynthesis TG(15:0/18:3(9Z,12Z,15Z)/18:1(9Z)) (SMP17467); De Novo Triacylglycerol Biosynthesis TG(15:0/18:3(9Z,12Z,15Z)/18:2(9Z,12Z)) (SMP17472); De Novo Triacylglycerol Biosynthesis TG(15:0/18:3(9Z,12Z,15Z)/18:3(6Z,9Z,12Z)) (SMP17473); De Novo Triacylglycerol Biosynthesis TG(15:0/18:3(9Z,12Z,15Z)/18:3(9Z,12Z,15Z)) (SMP17478); De Novo Triacylglycerol Biosynthesis TG(15:0/18:3(9Z,12Z,15Z)/18:4(6Z,9Z,12Z,15Z)) (SMP17479); De Novo Triacylglycerol Biosynthesis TG(15:0/18:3(9Z,12Z,15Z)/20:0) (SMP17461); De Novo Triacylglycerol Biosynthesis TG(15:0/18:3(9Z,12Z,15Z)/20:1(11Z)) (SMP17468); De Novo Triacylglycerol Biosynthesis TG(15:0/18:3(9Z,12Z,15Z)/20:2(11Z,14Z)) (SMP32639); De Novo Triacylglycerol Biosynthesis TG(15:0/18:3(9Z,12Z,15Z)/20:3(5Z,8Z,11Z)) (SMP17469); De Novo Triacylglycerol Biosynthesis TG(15:0/18:3(9Z,12Z,15Z)/20:3(8Z,11Z,14Z)) (SMP32640); De Novo Triacylglycerol Biosynthesis TG(15:0/18:3(9Z,12Z,15Z)/20:4(5Z,8Z,11Z,14Z)) (SMP17474); De Novo Triacylglycerol Biosynthesis TG(15:0/18:3(9Z,12Z,15Z)/20:4(8Z,11Z,14Z,17Z)) (SMP17480); De Novo Triacylglycerol Biosynthesis TG(15:0/18:3(9Z,12Z,15Z)/20:5(5Z,8Z,11Z,14Z,17Z)) (SMP17481); De Novo Triacylglycerol Biosynthesis TG(15:0/18:3(9Z,12Z,15Z)/22:0) (SMP17462); De Novo Triacylglycerol Biosynthesis TG(15:0/18:3(9Z,12Z,15Z)/22:1(13Z)) (SMP17470); De Novo Triacylglycerol Biosynthesis TG(15:0/18:3(9Z,12Z,15Z)/22:2(13Z,16Z)) (SMP17475); De Novo Triacylglycerol Biosynthesis TG(15:0/18:3(9Z,12Z,15Z)/22:4(7Z,10Z,13Z,16Z)) (SMP17476); De Novo Triacylglycerol Biosynthesis TG(15:0/18:3(9Z,12Z,15Z)/22:5(4Z,7Z,10Z,13Z,16Z)) (SMP17477); De Novo Triacylglycerol Biosynthesis TG(15:0/18:3(9Z,12Z,15Z)/22:5(7Z,10Z,13Z,16Z,19Z)) (SMP17482); De Novo Triacylglycerol Biosynthesis TG(15:0/18:3(9Z,12Z,15Z)/22:6(4Z,7Z,10Z,13Z,16Z,19Z)) (SMP17483); De Novo Triacylglycerol Biosynthesis TG(15:0/18:3(9Z,12Z,15Z)/24:0) (SMP17463); De Novo Triacylglycerol Biosynthesis TG(15:0/18:3(9Z,12Z,15Z)/24:1(15Z)) (SMP17471); De Novo Triacylglycerol Biosynthesis TG(15:0/18:4(6Z,9Z,12Z,15Z)/14:1(9Z)) (SMP17490); De Novo Triacylglycerol Biosynthesis TG(15:0/18:4(6Z,9Z,12Z,15Z)/15:0) (SMP17484); De Novo Triacylglycerol Biosynthesis TG(15:0/18:4(6Z,9Z,12Z,15Z)/16:0) (SMP17485); De Novo Triacylglycerol Biosynthesis TG(15:0/18:4(6Z,9Z,12Z,15Z)/16:1(9Z)) (SMP17491); De Novo Triacylglycerol Biosynthesis TG(15:0/18:4(6Z,9Z,12Z,15Z)/18:0) (SMP17486); De Novo Triacylglycerol Biosynthesis TG(15:0/18:4(6Z,9Z,12Z,15Z)/18:1(11Z)) (SMP17492); De Novo Triacylglycerol Biosynthesis TG(15:0/18:4(6Z,9Z,12Z,15Z)/18:1(9Z)) (SMP17493); De Novo Triacylglycerol Biosynthesis TG(15:0/18:4(6Z,9Z,12Z,15Z)/18:2(9Z,12Z)) (SMP17498); De Novo Triacylglycerol Biosynthesis TG(15:0/18:4(6Z,9Z,12Z,15Z)/18:3(6Z,9Z,12Z)) (SMP17499); De Novo Triacylglycerol Biosynthesis TG(15:0/18:4(6Z,9Z,12Z,15Z)/18:3(9Z,12Z,15Z)) (SMP17504); De Novo Triacylglycerol Biosynthesis TG(15:0/18:4(6Z,9Z,12Z,15Z)/18:4(6Z,9Z,12Z,15Z)) (SMP17505); De Novo Triacylglycerol Biosynthesis TG(15:0/18:4(6Z,9Z,12Z,15Z)/20:0) (SMP17487); De Novo Triacylglycerol Biosynthesis TG(15:0/18:4(6Z,9Z,12Z,15Z)/20:1(11Z)) (SMP17494); De Novo Triacylglycerol Biosynthesis TG(15:0/18:4(6Z,9Z,12Z,15Z)/20:2(11Z,14Z)) (SMP32641); De Novo Triacylglycerol Biosynthesis TG(15:0/18:4(6Z,9Z,12Z,15Z)/20:3(5Z,8Z,11Z)) (SMP17495); De Novo Triacylglycerol Biosynthesis TG(15:0/18:4(6Z,9Z,12Z,15Z)/20:3(8Z,11Z,14Z)) (SMP32642); De Novo Triacylglycerol Biosynthesis TG(15:0/18:4(6Z,9Z,12Z,15Z)/20:4(5Z,8Z,11Z,14Z)) (SMP17500); De Novo Triacylglycerol Biosynthesis TG(15:0/18:4(6Z,9Z,12Z,15Z)/20:4(8Z,11Z,14Z,17Z)) (SMP17506); De Novo Triacylglycerol Biosynthesis TG(15:0/18:4(6Z,9Z,12Z,15Z)/20:5(5Z,8Z,11Z,14Z,17Z)) (SMP17507); De Novo Triacylglycerol Biosynthesis TG(15:0/18:4(6Z,9Z,12Z,15Z)/22:0) (SMP17488); De Novo Triacylglycerol Biosynthesis TG(15:0/18:4(6Z,9Z,12Z,15Z)/22:1(13Z)) (SMP17496); De Novo Triacylglycerol Biosynthesis TG(15:0/18:4(6Z,9Z,12Z,15Z)/22:2(13Z,16Z)) (SMP17501); De Novo Triacylglycerol Biosynthesis TG(15:0/18:4(6Z,9Z,12Z,15Z)/22:4(7Z,10Z,13Z,16Z)) (SMP17502); De Novo Triacylglycerol Biosynthesis TG(15:0/18:4(6Z,9Z,12Z,15Z)/22:5(4Z,7Z,10Z,13Z,16Z)) (SMP17503); De Novo Triacylglycerol Biosynthesis TG(15:0/18:4(6Z,9Z,12Z,15Z)/22:5(7Z,10Z,13Z,16Z,19Z)) (SMP17508); De Novo Triacylglycerol Biosynthesis TG(15:0/18:4(6Z,9Z,12Z,15Z)/22:6(4Z,7Z,10Z,13Z,16Z,19Z)) (SMP17509); De Novo Triacylglycerol Biosynthesis TG(15:0/18:4(6Z,9Z,12Z,15Z)/24:0) (SMP17489); De Novo Triacylglycerol Biosynthesis TG(15:0/18:4(6Z,9Z,12Z,15Z)/24:1(15Z)) (SMP17497); De Novo Triacylglycerol Biosynthesis TG(15:0/20:0/14:1(9Z)) (SMP16190); De Novo Triacylglycerol Biosynthesis TG(15:0/20:0/15:0) (SMP17024); De Novo Triacylglycerol Biosynthesis TG(15:0/20:0/16:0) (SMP17025); De Novo Triacylglycerol Biosynthesis TG(15:0/20:0/16:1(9Z)) (SMP17030); De Novo Triacylglycerol Biosynthesis TG(15:0/20:0/18:0) (SMP17026); De Novo Triacylglycerol Biosynthesis TG(15:0/20:0/18:1(11Z)) (SMP17031); De Novo Triacylglycerol Biosynthesis TG(15:0/20:0/18:1(9Z)) (SMP17032); De Novo Triacylglycerol Biosynthesis TG(15:0/20:0/18:2(9Z,12Z)) (SMP17037); De Novo Triacylglycerol Biosynthesis TG(15:0/20:0/18:3(6Z,9Z,12Z)) (SMP17038); De Novo Triacylglycerol Biosynthesis TG(15:0/20:0/18:3(9Z,12Z,15Z)) (SMP17043); De Novo Triacylglycerol Biosynthesis TG(15:0/20:0/18:4(6Z,9Z,12Z,15Z)) (SMP17044); De Novo Triacylglycerol Biosynthesis TG(15:0/20:0/20:0) (SMP17027); De Novo Triacylglycerol Biosynthesis TG(15:0/20:0/20:1(11Z)) (SMP17033); De Novo Triacylglycerol Biosynthesis TG(15:0/20:0/20:2(11Z,14Z)) (SMP32643); De Novo Triacylglycerol Biosynthesis TG(15:0/20:0/20:3(5Z,8Z,11Z)) (SMP17034); De Novo Triacylglycerol Biosynthesis TG(15:0/20:0/20:3(8Z,11Z,14Z)) (SMP32644); De Novo Triacylglycerol Biosynthesis TG(15:0/20:0/20:4(5Z,8Z,11Z,14Z)) (SMP17039); De Novo Triacylglycerol Biosynthesis TG(15:0/20:0/20:4(8Z,11Z,14Z,17Z)) (SMP17045); De Novo Triacylglycerol Biosynthesis TG(15:0/20:0/20:5(5Z,8Z,11Z,14Z,17Z)) (SMP17046); De Novo Triacylglycerol Biosynthesis TG(15:0/20:0/22:0) (SMP17028); De Novo Triacylglycerol Biosynthesis TG(15:0/20:0/22:1(13Z)) (SMP17035); De Novo Triacylglycerol Biosynthesis TG(15:0/20:0/22:2(13Z,16Z)) (SMP17040); De Novo Triacylglycerol Biosynthesis TG(15:0/20:0/22:4(7Z,10Z,13Z,16Z)) (SMP17041); De Novo Triacylglycerol Biosynthesis TG(15:0/20:0/22:5(4Z,7Z,10Z,13Z,16Z)) (SMP17042); De Novo Triacylglycerol Biosynthesis TG(15:0/20:0/22:5(7Z,10Z,13Z,16Z,19Z)) (SMP17047); De Novo Triacylglycerol Biosynthesis TG(15:0/20:0/22:6(4Z,7Z,10Z,13Z,16Z,19Z)) (SMP17048); De Novo Triacylglycerol Biosynthesis TG(15:0/20:0/24:0) (SMP17029); De Novo Triacylglycerol Biosynthesis TG(15:0/20:0/24:1(15Z)) (SMP17036); De Novo Triacylglycerol Biosynthesis TG(15:0/20:1(11Z)/14:0) (SMP16191); De Novo Triacylglycerol Biosynthesis TG(15:0/20:1(11Z)/14:1(9Z)) (SMP17206); De Novo Triacylglycerol Biosynthesis TG(15:0/20:1(11Z)/15:0) (SMP17200); De Novo Triacylglycerol Biosynthesis TG(15:0/20:1(11Z)/16:0) (SMP17201); De Novo Triacylglycerol Biosynthesis TG(15:0/20:1(11Z)/16:1(9Z)) (SMP17207); De Novo Triacylglycerol Biosynthesis TG(15:0/20:1(11Z)/18:0) (SMP17202); De Novo Triacylglycerol Biosynthesis TG(15:0/20:1(11Z)/18:1(11Z)) (SMP17208); De Novo Triacylglycerol Biosynthesis TG(15:0/20:1(11Z)/18:1(9Z)) (SMP17209); De Novo Triacylglycerol Biosynthesis TG(15:0/20:1(11Z)/18:2(9Z,12Z)) (SMP17214); De Novo Triacylglycerol Biosynthesis TG(15:0/20:1(11Z)/18:3(6Z,9Z,12Z)) (SMP17215)